Reactions with no subsystem in Clostridium acetobutylicum ATCC 824 (part 4 of 5)
Subsystem of Published model iCac802, a genome-scale metabolic model of Clostridium acetobutylicum ATCC 824. It holds 1203 reactions and 665 genes.

- NADPH + H+ + 13-methyl-3-oxo-tetra-decanoyl-ACP ⇌ NADP + 13-methyl-3-hydroxy-tetra-decanoyl-ACP in the cytoplasm. R0948, encoded by CAC2626 or CAC3462 or CAC3574.
- 13-methyl-3-hydroxy-tetra-decanoyl-ACP ⇌ H2O + 13-methyl-trans-tetra-dec-2-enoyl-ACP in the cytoplasm. R1299, encoded by CAC3571.
- NADPH + H+ + 13-methyl-trans-tetra-dec-2-enoyl-ACP → NADP + 13-methyl-tetra-decanoyl-ACP in the cytoplasm. R1582, no gene assigned.
- H+ + Malonyl-acyl-carrierprotein- + 13-methyl-tetra-decanoyl-ACP → CO2 + ACP + 15-methyl-3-oxo-hexa-decanoyl-ACP in the cytoplasm. R0717, encoded by (CAC2008 and CAC3578) or (CAC3573 and CAC3578).
- NADPH + H+ + 15-methyl-3-oxo-hexa-decanoyl-ACP ⇌ NADP + 15-methyl-3-hydroxy-hexa-decanoyl-ACP in the cytoplasm. R0961, encoded by CAC2626 or CAC3462 or CAC3574.
- 15-methyl-3-hydroxy-hexa-decanoyl-ACP ⇌ H2O + 15-methyl-trans-hexa-dec-2-enoyl-ACP in the cytoplasm. R1312, encoded by CAC3571.
- NADH + H+ + 15-methyl-trans-hexa-dec-2-enoyl-ACP → NAD + 15-methyl-hexa-decanoyl-ACP in the cytoplasm. R1573, no gene assigned.
- H+ + Malonyl-acyl-carrierprotein- + 10-methyl-undecanoyl-ACP → CO2 + ACP + 12-methyl-3-oxo-tridecanoyl-ACP in the cytoplasm. R0709, encoded by (CAC2008 and CAC3578) or (CAC3573 and CAC3578).
- NADPH + H+ + 12-methyl-3-oxo-tridecanoyl-ACP ⇌ NADP + 12-methyl-3-hydroxy-tridecanoyl-ACP in the cytoplasm. R0952, encoded by CAC2626 or CAC3462 or CAC3574.
- 12-methyl-3-hydroxy-tridecanoyl-ACP ⇌ H2O + 12-methyl-trans-tridec-2-enoyl-ACP in the cytoplasm. R1298, encoded by CAC3571.
- H+ + Malonyl-acyl-carrierprotein- + 8-methyl-nonanoyl-ACP → CO2 + ACP + 10-methyl-3-oxo-undecanoyl-ACP in the cytoplasm. R0710, encoded by (CAC2008 and CAC3578) or (CAC3573 and CAC3578).
- NADPH + H+ + 10-methyl-3-oxo-undecanoyl-ACP ⇌ NADP + 10-methyl-3-hydroxy-undecanoyl-ACP in the cytoplasm. R0950, encoded by CAC2626 or CAC3462 or CAC3574.
- 10-methyl-3-hydroxy-undecanoyl-ACP ⇌ H2O + 10-methyl-trans-undec-2-enoyl-ACP in the cytoplasm. R1306, encoded by CAC3571.
- H+ + Malonyl-acyl-carrierprotein- + 7-methyl-octanoyl-ACP → CO2 + ACP + 9-methyl-3-oxo-decanoyl-ACP in the cytoplasm. R0711, encoded by (CAC2008 and CAC3578) or (CAC3573 and CAC3578).
- NADPH + H+ + 9-methyl-3-oxo-decanoyl-ACP ⇌ NADP + 9-methyl-3-hydroxy-decanoyl-ACP in the cytoplasm. R0967, encoded by CAC2626 or CAC3462 or CAC3574.
- 9-methyl-3-hydroxy-decanoyl-ACP ⇌ H2O + 9-methyl-trans-dec-2-enoyl-ACP in the cytoplasm. R1309, encoded by CAC3571.
- NADPH + H+ + 9-methyl-trans-dec-2-enoyl-ACP → NADP + 9-methyl-decanoyl-ACP in the cytoplasm. R1580, no gene assigned.
- H+ + Malonyl-acyl-carrierprotein- + 9-methyl-decanoyl-ACP → CO2 + ACP + 11-methyl-3-oxo-dodecanoyl-ACP in the cytoplasm. R0725, encoded by (CAC2008 and CAC3578) or (CAC3573 and CAC3578).
- NADPH + H+ + 11-methyl-3-oxo-dodecanoyl-ACP ⇌ NADP + 11-methyl-3-hydroxy-dodecanoyl-ACP in the cytoplasm. R0951, encoded by CAC2626 or CAC3462 or CAC3574.
- 11-methyl-3-hydroxy-dodecanoyl-ACP ⇌ H2O + 11-methyl-trans-dodec-2-enoyl-ACP in the cytoplasm. R1291, encoded by CAC3571.
- NADPH + H+ + 11-methyl-trans-dodec-2-enoyl-ACP → NADP + 11-methyl-dodecanoyl-ACP in the cytoplasm. R1581, no gene assigned.
- H+ + hexadecanoyl-acp + Malonyl-acyl-carrierprotein- → CO2 + ACP + 3-Oxooctodecanoyl-ACP in the cytoplasm. R0712, encoded by (CAC2008 and CAC3578) or (CAC3573 and CAC3578).
- NADPH + H+ + 3-Oxooctodecanoyl-ACP ⇌ NADP + 3-Hydroxyoctodecanoyl-ACP in the cytoplasm. R0960, encoded by CAC2626 or CAC3462 or CAC3574.
- 3-Hydroxyoctodecanoyl-ACP ⇌ H2O + trans-Octodec-2-enoyl-ACP in the cytoplasm. R1307, encoded by CAC3571.
- H+ + Malonyl-acyl-carrierprotein- + 4-methyl-pentanoyl-ACP → CO2 + ACP + 6-methyl-3-oxo-heptanoyl-ACP in the cytoplasm. R0713, encoded by (CAC2008 and CAC3578) or (CAC3573 and CAC3578).
- NADPH + H+ + 6-methyl-3-oxo-heptanoyl-ACP ⇌ NADP + 6-methyl-3-hydroxy-heptanoyl-ACP in the cytoplasm. R0959, encoded by CAC2626 or CAC3462 or CAC3574.
- 6-methyl-3-hydroxy-heptanoyl-ACP ⇌ H2O + 6-methyl-trans-hept-2-enoyl-ACP in the cytoplasm. R1294, encoded by CAC3571.
- H+ + Decanoyl-ACP + Malonyl-acyl-carrierprotein- → CO2 + 3-oxododecanoyl-acp + ACP in the cytoplasm. R0714, encoded by (CAC2008 and CAC3578) or (CAC3573 and CAC3578).
- NADP + D-3-Hydroxydodecanoyl-[acp] ⇌ NADPH + H+ + 3-oxododecanoyl-acp in the cytoplasm. R0958, encoded by CAC2626 or CAC3462 or CAC3574.
- H+ + Butyryl-ACP + Malonyl-acyl-carrierprotein- → CO2 + 3-Oxohexanoyl-[acp] + ACP in the cytoplasm. R0715, encoded by (CAC2008 and CAC3578) or (CAC3573 and CAC3578).
- NADP + D-3-Hydroxyhexanoyl-[acp] ⇌ NADPH + H+ + 3-Oxohexanoyl-[acp] in the cytoplasm. R0969, encoded by CAC2626 or CAC3462 or CAC3574.
- H+ + Myristoyl-ACP + Malonyl-acyl-carrierprotein- → CO2 + 3-oxohexadecanoyl-acp + ACP in the cytoplasm. R0719, encoded by (CAC2008 and CAC3578) or (CAC3573 and CAC3578).
- NADP + R-3-hydroxypalmitoyl-acyl-carrierprotein- ⇌ NADPH + H+ + 3-oxohexadecanoyl-acp in the cytoplasm. R0971, encoded by CAC2626 or CAC3462 or CAC3574.
- H+ + Hexanoyl-ACP + Malonyl-acyl-carrierprotein- → CO2 + 3-oxooctanoyl-acp + ACP in the cytoplasm. R0720, encoded by (CAC2008 and CAC3578) or (CAC3573 and CAC3578).
- NADP + (R)-3-Hydroxyoctanoyl-[acyl-carrier protein] ⇌ NADPH + H+ + 3-oxooctanoyl-acp in the cytoplasm. R0956, encoded by CAC2626 or CAC3462 or CAC3574.
- H+ + Dodecanoyl-ACP + Malonyl-acyl-carrierprotein- → CO2 + 3-oxotetradecanoyl-acp + ACP in the cytoplasm. R0722, encoded by (CAC2008 and CAC3578) or (CAC3573 and CAC3578).
- NADP + HMA ⇌ NADPH + H+ + 3-oxotetradecanoyl-acp in the cytoplasm. R0965, encoded by CAC2626 or CAC3462 or CAC3574.
- H+ + Malonyl-acyl-carrierprotein- + 4-methyl-hexanoyl-ACP → CO2 + ACP + 6-methyl-3-oxo-octanoyl-ACP in the cytoplasm. R0726, encoded by (CAC2008 and CAC3578) or (CAC3573 and CAC3578).
- NADPH + H+ + 6-methyl-3-oxo-octanoyl-ACP ⇌ NADP + 6-methyl-3-hydroxy-octanoyl-ACP in the cytoplasm. R0953, encoded by CAC2626 or CAC3462 or CAC3574.
- 6-methyl-3-hydroxy-octanoyl-ACP ⇌ H2O + 6-methyl-trans-oct-2-enoyl-ACP in the cytoplasm. R1314, encoded by CAC3571.
- NADH + H+ + 6-methyl-trans-oct-2-enoyl-ACP → NAD + 6-methyl-octanoyl-ACP in the cytoplasm. R1570, no gene assigned.
- H+ + Malonyl-acyl-carrierprotein- + 6-methyl-octanoyl-ACP → CO2 + ACP + 8-methyl-3-oxo-decanoyl-ACP in the cytoplasm. R0730, encoded by (CAC2008 and CAC3578) or (CAC3573 and CAC3578).
- NADPH + H+ + 8-methyl-3-oxo-decanoyl-ACP ⇌ NADP + 8-methyl-3-hydroxy-decanoyl-ACP in the cytoplasm. R0962, encoded by CAC2626 or CAC3462 or CAC3574.
- 8-methyl-3-hydroxy-decanoyl-ACP ⇌ H2O + 8-methyl-trans-dec-2-enoyl-ACP in the cytoplasm. R1301, encoded by CAC3571.
- NADH + H+ + 8-methyl-trans-dec-2-enoyl-ACP → NAD + 8-methyl-decanoyl-ACP in the cytoplasm. R1571, no gene assigned.
- H+ + Malonyl-acyl-carrierprotein- + 5-methyl-hexanoyl-ACP → CO2 + ACP + 7-methyl-3-oxo-octanoyl-ACP in the cytoplasm. R0727, encoded by (CAC2008 and CAC3578) or (CAC3573 and CAC3578).
- NADPH + H+ + 7-methyl-3-oxo-octanoyl-ACP ⇌ NADP + 7-methyl-3-hydroxy-octanoyl-ACP in the cytoplasm. R0968, encoded by CAC2626 or CAC3462 or CAC3574.
- 7-methyl-3-hydroxy-octanoyl-ACP ⇌ H2O + 7-methyl-trans-oct-2-enoyl-ACP in the cytoplasm. R1304, encoded by CAC3571.
- NADH + H+ + 7-methyl-trans-oct-2-enoyl-ACP → NAD + 7-methyl-octanoyl-ACP in the cytoplasm. R1572, no gene assigned.
- H+ + Malonyl-acyl-carrierprotein- + 12-methyl-tridecanoyl-ACP → CO2 + ACP + 14-methyl-3-oxo-pentadecanoyl-ACP in the cytoplasm. R0728, encoded by (CAC2008 and CAC3578) or (CAC3573 and CAC3578).
- NADPH + H+ + 14-methyl-3-oxo-pentadecanoyl-ACP ⇌ NADP + 14-methyl-3-hydroxy-pentadecanoyl-ACP in the cytoplasm. R0955, encoded by CAC2626 or CAC3462 or CAC3574.
- 14-methyl-3-hydroxy-pentadecanoyl-ACP ⇌ H2O + 14-methyl-trans-pentadec-2-enoyl-ACP in the cytoplasm. R1311, encoded by CAC3571.
- H+ + Malonyl-acyl-carrierprotein- + 6-methyl-heptanoyl-ACP → CO2 + ACP + 8-methyl-3-oxo-nonanoyl-ACP in the cytoplasm. R0731, encoded by (CAC2008 and CAC3578) or (CAC3573 and CAC3578).
- NADPH + H+ + 8-methyl-3-oxo-nonanoyl-ACP ⇌ NADP + 8-methyl-3-hydroxy-nonanoyl-ACP in the cytoplasm. R0964, encoded by CAC2626 or CAC3462 or CAC3574.
- 8-methyl-3-hydroxy-nonanoyl-ACP ⇌ H2O + 8-methyl-trans-non-2-enoyl-ACP in the cytoplasm. R1297, encoded by CAC3571.
- H+ + Octanoyl-ACP + Malonyl-acyl-carrierprotein- → CO2 + 3-oxodecanoyl-acp + ACP in the cytoplasm. R0732, encoded by (CAC2008 and CAC3578) or (CAC3573 and CAC3578).
- NADP + (R)-3-Hydroxydecanoyl-[acyl-carrier protein] ⇌ NADPH + H+ + 3-oxodecanoyl-acp in the cytoplasm. R0949, encoded by CAC2626 or CAC3462 or CAC3574.
- H+ + Dodecanoyl-ACP + Malonyl-acyl-carrierprotein- → CO2 + 3-oxotetradecanoyl-acp + ACP in the cytoplasm. R1752, no gene assigned.
- H+ + Decanoyl-ACP + Malonyl-acyl-carrierprotein- → CO2 + 3-oxododecanoyl-acp + ACP in the cytoplasm. R1754, no gene assigned.
- H+ + Octanoyl-ACP + Malonyl-acyl-carrierprotein- → CO2 + 3-oxodecanoyl-acp + ACP in the cytoplasm. R1756, no gene assigned.
- H+ + Hexanoyl-ACP + Malonyl-acyl-carrierprotein- → CO2 + 3-oxooctanoyl-acp + ACP in the cytoplasm. R1758, no gene assigned.
- H+ + Butyryl-ACP + Malonyl-acyl-carrierprotein- → CO2 + 3-Oxohexanoyl-[acp] + ACP in the cytoplasm. R1760, no gene assigned.
- H+ + Malonyl-acyl-carrierprotein- + Acetyl-ACP → CO2 + Acetoacetyl-ACP + ACP in the cytoplasm. R1762, no gene assigned.
- FAD + Myristoyl-CoA ⇌ FADH2 + (2E)-Tetradecenoyl-CoA in the cytoplasm. R1770, no gene assigned.
- (S)-3-Hydroxytetradecanoyl-CoA ⇌ H2O + (2E)-Tetradecenoyl-CoA in the cytoplasm. R0737, encoded by CAC2012 or CAC2016.
- Tetradecenoyl-ACP + 1-tetradec-7-enoyl-sn-glycerol 3-phosphate → ACP + 1,2-ditetradec-7-enoyl-sn-glycerol 3-phosphate in the cytoplasm. R0325, encoded by CAC0965.
- ATP + 1,2-Diacyl-sn-glycerol ditetradec-7-enoyl ⇌ ADP + 1,2-ditetradec-7-enoyl-sn-glycerol 3-phosphate in the cytoplasm. R0414, encoded by CAC1294.
- H2O + UTP → PPi + UMP in the cytoplasm. R1216, encoded by CAC3212. Closed in the default model.
- ATP + UDP ⇌ ADP + UTP in the cytoplasm. R1536, no gene assigned.
- L-Glutamine + Chorismate → Pyruvate + L-Glutamate + H+ + Anthranilate in the cytoplasm. R1182, encoded by CAC3162 and CAC3163.
- ATP + H+ + L-Leucine + tRNA(Leu) ⇌ PPi + AMP + L-Leucyl-tRNA in the cytoplasm. R0184, encoded by CAC0646.
- Indoleglycerol phosphate ⇌ Glyceraldehyde3-phosphate + indol in the cytoplasm. R1172, encoded by CAC3157 and CAC3158.
- H2O + NADP + Glyceraldehyde3-phosphate → NADPH + 2 H+ + 3-Phosphoglycerate in the cytoplasm. R1349, encoded by CAC3657. Closed in the default model.
- L-Serine + indol → H2O + L-Tryptophan in the cytoplasm. R1171, encoded by CAC3157 and CAC3158.
- D-Ribulose5-phosphate → Formate + H+ + 3-4-dihydroxy-2-butanone4-phosphate in the cytoplasm. R0177, encoded by CAC0592.
- CoA + 2-Oxobutyrate ⇌ Formate + Propionyl-CoA in the cytoplasm. R0350, encoded by CAC0980.
- H2O + Formamidopyrimidine nucleoside triphosphate ⇌ Formate + H+ + 2,5-Diaminopyrimidine nucleoside triphosphate in the cytoplasm. R1340, encoded by CAC3626.
- H2O + Formamide ⇌ NH3 + Formate in the cytoplasm. R1507, no gene assigned.
- NAD + Formate → NADH + CO2 in the cytoplasm. R1562, no gene assigned.
- 2,5-Diaminopyrimidine nucleoside triphosphate ⇌ 2,5-Diamino-6-(5'-triphosphoryl-3',4'-trihydroxy-2'-oxopentyl)- amino-4-oxopyrimidine in the cytoplasm. R1342, encoded by CAC3626.
- 2,5-Diamino-6-(5'-triphosphoryl-3',4'-trihydroxy-2'-oxopentyl)- amino-4-oxopyrimidine → H2O + 7,8-Dihydroneopterin 3'-triphosphate in the cytoplasm. R1343, encoded by CAC3626.
- H2O + 7,8-Dihydroneopterin 3'-triphosphate → PPi + Dihydroneopterin phosphate in the cytoplasm. R0371, encoded by CAC1003 and CAC1729 and CAC1736 and CAC2137 and CAC2674 and CAC2687 and CAC2828 and CAC3396 and CAC3715.
- Phosphate + H+ + Dihydroneopterin ⇌ H2O + Dihydroneopterin phosphate in the cytoplasm. R0370, encoded by CAC1003 and CAC1729 and CAC1736 and CAC2137 and CAC2674 and CAC2687 and CAC2828 and CAC3396 and CAC3715.
- 3 H2O + 7,8-Dihydroneopterin 3'-triphosphate → 3 Phosphate + 3 H+ + Dihydroneopterin in the cytoplasm. R1093, encoded by CAC2925.
- Dihydroneopterin ⇌ Glycolaldehyde + 6-hydroxymethyl dihydropterin in the cytoplasm. R1100, encoded by CAC2927.
- 0.5 O2 + Phosphate + 2 H+ + Glycolaldehyde + Toxopyrimidine → H2O + AIR in the cytoplasm. R1141, encoded by CAC3014.
- H2O + NAD + Glycolaldehyde ⇌ NADH + 2 H+ + Glycolate in the cytoplasm. R1485, no gene assigned.
- NADP + Glycolate → NADPH + Glyoxalate + H+ in the cytoplasm. R1584, no gene assigned. Closed in the default model.
- ABEE + 6-hydroxymethyl dihydropterin ⇌ H2O + Dihydropteroate in the cytoplasm. R1096, encoded by CAC2926.
- ATP + 6-hydroxymethyl dihydropterin ⇌ AMP + 2-Amino-4-hydroxy-6-hydroxymethyl-7-8-dihydropteridinediphosphate in the cytoplasm. R1101, encoded by CAC2927.
- ABEE + 2-Amino-4-hydroxy-6-hydroxymethyl-7-8-dihydropteridinediphosphate → PPi + Dihydropteroate in the cytoplasm. R1097, encoded by CAC2926.
- 7,8-Dihydroneopterin 3'-triphosphate ⇌ H+ + Triphosphate + 6-Pyruvoyltetrahydropterin in the cytoplasm. R1731, encoded by CAC2585 or CAC3624.
- AMP + H+ + Triphosphate ⇌ ADP + PPi in the cytoplasm. R1166, encoded by CAC3112.
- ATP + Cobinamide ⇌ Triphosphate + Adenosyl cobinamide in the cytoplasm. R1557, no gene assigned.
- ATP + Cob(I)yrinate diamide ⇌ Triphosphate + Adenosyl cobyrinate diamide in the cytoplasm. R1782, no gene assigned.
- ATP + 1-Aminopropan-2-ol + Adenosylcobyric acid ⇌ ADP + Phosphate + H+ + Adenosyl cobinamide in the cytoplasm. R0165, encoded by CAC0582.
- ATP + Adenosyl cobinamide ⇌ ADP + H+ + Adenosyl cobinamide phosphate in the cytoplasm. R0476, encoded by CAC1383.
- ATP + (R)-1-Aminopropan-2-yl phosphate + Adenosylcobyric acid ⇌ ADP + Phosphate + 2 H+ + Adenosyl cobinamide phosphate in the cytoplasm. R0166, encoded by CAC0582.
- GTP + H+ + Adenosyl cobinamide phosphate ⇌ PPi + Adenosylcobinamide-GDP in the cytoplasm. R0478, encoded by CAC1383.
- GTP + Adenosyl cobinamide → GDP + H+ + Adenosyl cobinamide phosphate in the cytoplasm. R0477, encoded by CAC1383. Closed in the default model.
- Phosphate + H+ + Propionyl-CoA ⇌ CoA + Propionyl phosphate in the cytoplasm. R0600, encoded by CAC1742.
- ATP + H+ + Propionate ⇌ ADP + Propionyl phosphate in the cytoplasm. R1540, no gene assigned.
- 4--1-D-Ribitylamino-5-aminouracil + 3-4-dihydroxy-2-butanone4-phosphate ⇌ 2 H2O + Phosphate + H+ + 6-7-Dimethyl-8--1-D-ribityllumazine in the cytoplasm. R0178, encoded by CAC0593.
- 2 6-7-Dimethyl-8--1-D-ribityllumazine → Riboflavin + 4--1-D-Ribitylamino-5-aminouracil in the cytoplasm. R0172, encoded by CAC0591.
- ATP + Riboflavin ⇌ ADP + FMN in the cytoplasm. R0648, encoded by CAC1806.
- ATP + FMN → PPi + FAD in the cytoplasm. R0647, encoded by CAC1806.
- FMNH2 + 2 Cob(II)yrinate diamide ⇌ FMN + 2 H+ + 2 Cob(I)yrinate diamide in the cytoplasm. R1785, no gene assigned.
- ATP + 4--1-D-Ribitylamino-5-aminouracil → H2O + ADP + 5-Amino-6--5-phosphoribosylaminouracil in the cytoplasm. R1555, no gene assigned.
- NADP + 5-Amino-6--5-phosphoribitylaminouracil ⇌ NADPH + H+ + 5-Amino-6--5-phosphoribosylaminouracil in the cytoplasm. R0170, encoded by CAC0590.
- ATP + D-Ribulose ⇌ ADP + D-Ribulose5-phosphate in the cytoplasm. R0442, encoded by CAC1344.
- D-Ribulose5-phosphate ⇌ D-Xylulose5-phosphate in the cytoplasm. R0594, encoded by CAC1730.
- L-ribulose-5-phosphate ⇌ D-Xylulose5-phosphate in the cytoplasm. R0435, encoded by CAC1341.
- Phosphate + H+ + D-Xylulose5-phosphate → H2O + Glyceraldehyde3-phosphate + Acetylphosphate in the cytoplasm. R0439, encoded by CAC1343. Closed in the default model.
- ATP + D-Lyxulose ⇌ ADP + D-Xylulose5-phosphate in the cytoplasm. R0939, encoded by CAC2612.
- NADP + Ribitol 5-phosphate ⇌ NADPH + H+ + D-Ribulose5-phosphate in the cytoplasm. R1586, no gene assigned.
- ATP + TPP ⇌ ADP + Thiamin triphosphate in the cytoplasm. R1538, no gene assigned.
- dGTP + Uridine → UMP + dGDP in the cytoplasm. R0194, encoded by CAC0672.
- ATP + dGMP ⇌ ADP + dGDP in the cytoplasm. R0583, encoded by CAC1718.
- dGTP + Cytidine → CMP + dGDP in the cytoplasm. R0195, encoded by CAC0672.
- H2O + dGTP → PPi + dGMP in the cytoplasm. R1217, encoded by CAC3212.
- H2O + dGMP → Phosphate + H+ + Deoxyguanosine in the cytoplasm. R0694, encoded by CAC1963 or CAC0353. Closed in the default model.
- ATP + Deoxyguanosine ⇌ ADP + dGMP in the cytoplasm. R1546, no gene assigned.
- GTP + trdrd → H2O + dGTP + trdox in the cytoplasm. R0394, encoded by CAC1209 or CAC0480.
- ATP + trdrd → H2O + dATP + trdox in the cytoplasm. R0395, encoded by CAC1209 or CAC0480. Closed in the default model.
- dATP + Cytidine → CMP + dADP in the cytoplasm. R0192, encoded by CAC0672.
- H2O2 + trdrd → 2 H2O + trdox in the cytoplasm. R0544, encoded by CAC1547 or CAC3083 or CAC0824.
- H2S2O3 + O-Acetyl-L-serine + trdrd → Acetate + Sulfite + L-Cysteine + trdox in the cytoplasm. R0828, encoded by CAC2235.
- FAD + AMP + Sulfite ⇌ APS + FADH2 in the cytoplasm. R0045, encoded by CAC0104 and CAC0105.
- ATP + APS ⇌ ADP + 3-phosphoadenylylsulfate in the cytoplasm. R0041, encoded by CAC0103.
- 3-phosphoadenylylsulfate + trdrd → Adenosine 3-5-bisphosphate + Sulfite + trdox in the cytoplasm. R1645, no gene assigned.
- 3 NADPH + 4 H+ + Sulfite → 3 H2O + 3 NADP + H2S in the cytoplasm. R1460, no gene assigned.
- H2O + ATP + GTP + Sulfate ⇌ Phosphate + PPi + GDP + APS in the cytoplasm. R0048, encoded by CAC0109 and CAC0110.
- ADP + trdrd → H2O + dADP + trdox in the cytoplasm. R1241, encoded by CAC3276 and CAC3277.
- UDP + trdrd → H2O + dUDP + trdox in the cytoplasm. R1243, encoded by CAC3276 and CAC3277.
- H2S2O3 + O-Acetyl-L-serine + trdrd → Acetate + Sulfite + L-Cysteine + trdox in the cytoplasm. R1657, no gene assigned.
- H2S2O3 + O-Acetyl-L-homoserine + trdrd → Acetate + Sulfite + Homocysteine + trdox in the cytoplasm. R1658, no gene assigned.
- C15811 + C15813 ⇌ C15814 in the cytoplasm. R1743, no gene assigned.
- C15814 ⇌ C15815 in the cytoplasm. R1744, no gene assigned.
- O-Acetyl-L-serine + Selenide → Acetate + H+ + L-Selenocysteine in the cytoplasm. R1713, no gene assigned.
- L-Selenocysteine + O-Phosphorylhomoserine ⇌ Phosphate + H+ + L-Selenocystathionine in the cytoplasm. R1660, no gene assigned.
- O-Acetyl-L-homoserine + L-Selenocysteine → Acetate + H+ + L-Selenocystathionine in the cytoplasm. R1714, no gene assigned.
- O-Succinyl-L-homoserine + L-Selenocysteine → Succinate + H+ + L-Selenocystathionine in the cytoplasm. R1716, no gene assigned.
- L-Glutamate5-semialdehyde → H2O + H+ + 1-Pyrroline-5-carboxylate in the cytoplasm. R1721, no gene assigned.
- NAD + L-Proline ⇌ NADH + H+ + 1-Pyrroline-5-carboxylate in the cytoplasm. R1234, encoded by CAC3252.
- ADC → Pyruvate + H+ + ABEE in the cytoplasm. R1736, no gene assigned.
- ATP + NH3 + XMP → PPi + AMP + H+ + GMP in the cytoplasm. R1535, no gene assigned. Closed in the default model.
- deoxyribose-1-phosphate ⇌ deoxyribose-5-phosphate in the cytoplasm. R0760, encoded by CAC2065.
- NADPH + 3 H+ + Folate → NADP + Tetrahydrofolate in the cytoplasm. R1133, encoded by CAC3004.
- NADP + Pantoate ⇌ NADPH + H+ + 2-Dehydropantoate in the cytoplasm. R0555, encoded by CAC1605 or CAC0091 or CAC2937.
- H+ + ALCTT → CO2 + ACTN in the cytoplasm. R1659, no gene assigned.
- ATP + Uridine → ADP + UMP in the cytoplasm. R0203, encoded by CAC0672. Closed in the default model.
- ITP + Uridine → IDP + UMP in the cytoplasm. R0204, encoded by CAC0672. Closed in the default model.
- ITP + Cytidine ⇌ CMP + IDP in the cytoplasm. R0689, encoded by CAC1848.
- GTP + Uridine → GDP + UMP in the cytoplasm. R0207, encoded by CAC0672. Closed in the default model.
- Phosphate + H+ + Uridine → Uracil + Ribose 1-phosphate in the cytoplasm. R0542, encoded by CAC1546. Closed in the default model.
- H2O + alpha-Ribazole 5'-phosphate → Phosphate + H+ + alpha-Ribazole in the cytoplasm. R0480, encoded by CAC1385.
- H2O + 2 H+ + Urea → CO2 + 2 NH3 in the cytoplasm. R1471, no gene assigned.
- L-Arginine + H+ → CO2 + Agmatine in the cytoplasm. R0863, encoded by CAC2338 or CAC0297.
- H2O + Succinyl-CoA + tetrahydrodipicolinate ⇌ CoA + N-Succinyl-L-2-amino-6-oxopimelate in the cytoplasm. R0889, encoded by CAC2381.
- NAD + CoA + 4MOP ⇌ NADH + CO2 + Isovaleryl-CoA in the cytoplasm. R1560, no gene assigned.
- NAD + 4-Hydroxybutanoate ⇌ NADH + H+ + 4-Oxobutanoate in the cytoplasm. R0545, encoded by CAC1574.
- H2O + ATP + Co2+ + Hydrogenobyrinate diamide ⇌ ADP + Phosphate + 2 H+ + Cob(II)yrinate diamide in the cytoplasm. R1784, no gene assigned.
- H+ + 3-Oxopropanoate → CO2 + Acetaldehyde in the cytoplasm. R1656, no gene assigned.
- H2O + D-Glucosamine phosphate → NH3 + D-fructose-6-phosphate in the cytoplasm. R0063, encoded by CAC0187. Closed in the default model.
- D-Glucosamine1-phosphate ⇌ D-Glucosamine phosphate in the cytoplasm. R0133, encoded by CAC0484.
- H2O + Nicotinate ribonucleotide → Phosphate + H+ + Nicotinate D-ribonucleoside in the cytoplasm. R0701, encoded by CAC1963 or CAC0353. Closed in the default model.
- H2O + Nicotinamide ribonucleotide ⇌ NH3 + Nicotinate ribonucleotide in the cytoplasm. R1506, no gene assigned.
- NADPH + H+ + 5-methyl-3-oxo-hexanoyl-ACP ⇌ NADP + 5-methyl-3-hydroxy-hexanoyl-ACP in the cytoplasm. R0973, encoded by CAC2626 or CAC3462 or CAC3574.
- 5-methyl-3-hydroxy-hexanoyl-ACP ⇌ H2O + 5-methyl-trans-hex-2-enoyl-ACP in the cytoplasm. R1303, encoded by CAC3571.
- NADPH + H+ + 5-methyl-trans-hex-2-enoyl-ACP → NADP + 5-methyl-hexanoyl-ACP in the cytoplasm. R1579, no gene assigned.
- NADPH + H+ + 4-methyl-3-oxo-hexanoyl-ACP ⇌ NADP + 4-methyl-3-hydroxy-hexanoyl-ACP in the cytoplasm. R0957, encoded by CAC2626 or CAC3462 or CAC3574.
- 4-methyl-3-hydroxy-hexanoyl-ACP ⇌ H2O + 4-methyl-trans-hex-2-enoyl-ACP in the cytoplasm. R1305, encoded by CAC3571.
- NADPH + H+ + 4-methyl-trans-hex-2-enoyl-ACP → NADP + 4-methyl-hexanoyl-ACP in the cytoplasm. R1575, no gene assigned.
- NADPH + H+ + 4-methyl-3-oxo-pentanoyl-ACP ⇌ NADP + 4-methyl-3-hydroxy-pentanoyl-ACP in the cytoplasm. R0963, encoded by CAC2626 or CAC3462 or CAC3574.
- 4-methyl-3-hydroxy-pentanoyl-ACP ⇌ H2O + 4-methyl-trans-pent-2-enoyl-ACP in the cytoplasm. R1310, encoded by CAC3571.
- 2-Phospho-D-glycerate ⇌ H2O + Phosphoenolpyruvate in the cytoplasm. R0243, encoded by CAC0713.
- Phosphoenolpyruvate + 3-phosphoshikimate ⇌ Phosphate + H+ + 5-O--1-Carboxyvinyl-3-phosphoshikimate in the cytoplasm. R0284, encoded by CAC0895.
- 5-O--1-Carboxyvinyl-3-phosphoshikimate → Phosphate + H+ + Chorismate in the cytoplasm. R0286, encoded by CAC0896.
- Chorismate → Prephenate in the cytoplasm. R0400, encoded by CAC1234.
- H+ + Prephenate → H2O + CO2 + Phenylpyruvate in the cytoplasm. R0069, encoded by CAC0217.
- NAD + Prephenate → NADH + CO2 + p-hydroxyphenylpyruvate in the cytoplasm. R0280, encoded by CAC0893.
- NH3 + Chorismate → H2O + Pyruvate + H+ + Anthranilate in the cytoplasm. R1183, encoded by CAC3162 and CAC3163.
- Chorismate ⇌ Isochorismate in the cytoplasm. R1701, no gene assigned.
- Isochorismate → Pyruvate + SALC in the cytoplasm. R1079, encoded by CAC2900 or CAC0699.
- H2O + Isochorismate → Pyruvate + 2,3-Dihydroxy-2,3-dihydrobenzoate in the cytoplasm. R1280, encoded by CAC3465.
- ADP + Phosphoenolpyruvate → ATP + Pyruvate in the cytoplasm. R0379, encoded by CAC1036 or CAC0518.
- L-Serine ⇌ H2O + Dehydroalanine in the cytoplasm. R1652, encoded by CAC0673 and CAC0674.
- H2O + NAD + L-Histidinal ⇌ NADH + 2 H+ + L-Histidine in the cytoplasm. R0303, encoded by CAC0937.
- L-Histidine → NH3 + Urocanate in the cytoplasm. R1432, no gene assigned.
- 4-Imidazolone-5-propanoate ⇌ H2O + Urocanate in the cytoplasm. R1436, no gene assigned.
- ATP + L-Threonine → ADP + L-Threonine phosphate in the cytoplasm. R0456, encoded by CAC1371.
- H+ + L-Threonine phosphate → CO2 + (R)-1-Aminopropan-2-yl phosphate in the cytoplasm. R0453, encoded by CAC1369.
- NADH + H+ + Hydroxypyruvate → NAD + Glycerate in the cytoplasm. R1105, encoded by CAC2945.
- NADP + Glycerate → NADPH + H+ + Tartronate semialdehyde in the cytoplasm. R1585, no gene assigned. Closed in the default model.
- H+ + Hydroxypyruvate → CO2 + Glycolaldehyde in the cytoplasm. R1655, no gene assigned.
- H2O + O-Succinyl-L-homoserine → NH3 + Succinate + H+ + 2-Oxobutyrate in the cytoplasm. R0101, encoded by CAC0390.
- NAD + 2-Hydroxybutyrate ⇌ NADH + H+ + 2-Oxobutyrate in the cytoplasm. R1567, encoded by CAC0267 or CAC3552.
- H2O + Cystathionine → NH3 + Pyruvate + Homocysteine in the cytoplasm. R0106, encoded by CAC0391 or CAC2970.
- H2O + Cystathionine → NH3 + L-Cysteine + 2-Oxobutyrate in the cytoplasm. R0295, encoded by CAC0930.
- H2O + H+ + Adenosine → NH3 + Inosine in the cytoplasm. R1140, encoded by CAC3005.
- NADP + Precorrin 6B ⇌ NADPH + H+ + Precorrin 6A in the cytoplasm. R0472, encoded by CAC1381.
- H+ + Acetoacetate → CO2 + Acetone in the cytoplasm. R1654, no gene assigned.
- NADH + O2 + H+ + Precorrin 3A → H2O + NAD + Precorrin 3B in the cytoplasm. R1780, no gene assigned. Closed in the default model.
- H+ + Precorrin 8 ⇌ Hydrogenobyrinate in the cytoplasm. R0463, encoded by CAC1376.
- Cobalt-precorrin 8 ⇌ Cobyrinate in the cytoplasm. R0464, encoded by CAC1376.
- NADPH + H+ + Cobalt-precorrin 6 ⇌ NADP + Cobalt-precorrin 6B in the cytoplasm. R0473, encoded by CAC1381.
- O2 + 4 H+ + 4 Fe2+ ⇌ 2 H2O + 4 fe3 in the cytoplasm. R1773, no gene assigned.
- AMP + 2 Cytochrome c3+ + Selenite ⇌ 2 H+ + 2 Cytochrome c2+ + Adenylylselenate in the cytoplasm. R0043, encoded by CAC0104.
- ATP + Adenylylselenate ⇌ ADP + H+ + 3'-Phosphoadenylylselenate in the cytoplasm. R0040, encoded by CAC0103.
- ATP + Selenate ⇌ PPi + Adenylylselenate in the cytoplasm. R1556, encoded by CAC0109 and CAC0110.
- ATP + Sulfate + H+ → PPi + APS in the cytoplasm. R0047, encoded by CAC0109 and CAC0110. Closed in the default model.
- H+ + D-Mannitol + Protein N-pros-phosphohistidine ⇌ D-mannitol-1-phosphate + Protein histidine in the cytoplasm. R0051, encoded by CAC0154 and CAC0156.
- H+ + D-Fructose + Protein N-pros-phosphohistidine ⇌ D-fructose-1-phosphate + Protein histidine in the cytoplasm. R0072, encoded by CAC0233 and CAC0234.
- D-fructose-1-phosphate → Glycerone-phosphate + D-Glyceraldehyde in the cytoplasm. R0265, encoded by CAC0827.
- ATP + D-fructose-1-phosphate → ADP + D-fructose-1,6-bisphosphate in the cytoplasm. R1107, encoded by CAC2951 or CAC0232.
- H+ + Ursin + Protein N-pros-phosphohistidine ⇌ Arbutin-6P + Protein histidine in the cytoplasm. R0154, encoded by CAC0532 and CAC0570 and CAC1354 and CAC2995 and CAC3427.
- H2O + Arbutin-6P → D-glucose-6-phosphate + Quinol in the cytoplasm. R1363, encoded by CAP0010 or CAC1084 or CAC1405 or CAC1408 or CAC0743. Closed in the default model.
- H+ + Salicin + Protein N-pros-phosphohistidine ⇌ Salicin-6P + Protein histidine in the cytoplasm. R0161, encoded by CAC0570 and CAC1354 and CAC2995 and CAC3427.
- H2O + Salicin-6P → beta-D-Glucose 6-phosphate + Saligenin in the cytoplasm. R1359, encoded by CAP0010 or CAC1084 or CAC1405 or CAC1408 or CAC0743. Closed in the default model.
- H+ + N-Acetyl-D-chondrosamine + Protein N-pros-phosphohistidine ⇌ N-Acetyl-D-galactosamine 6-phosphate + Protein histidine in the cytoplasm. R0509, encoded by CAC1457.
- H+ + D-Chondrosamine + Protein N-pros-phosphohistidine ⇌ D-Galactosamine 6-phosphate + Protein histidine in the cytoplasm. R0510, encoded by CAC1457.
- H+ + D-Mannose + Protein N-pros-phosphohistidine ⇌ D-mannose-6-phosphate + Protein histidine in the cytoplasm. R0513, encoded by CAC1458 and CAP0066 and CAP0067 and CAP0068.
- D-mannose-6-phosphate ⇌ D-Mannose1-phosphate in the cytoplasm. R1126, encoded by CAC2981.
- GTP + D-Mannose1-phosphate → PPi + GDP-mannose in the cytoplasm. R1125, encoded by CAC2981. Closed in the default model.
- GDP-mannose ⇌ H2O + GDP-4-dehydro-D-rhamnose in the cytoplasm. R0818, encoded by CAC2180.
- NADP + GDP-L-fucose ⇌ NADPH + H+ + GDP-4-dehydro-D-rhamnose in the cytoplasm. R0817, encoded by CAC2179.
- Phosphate + H+ + GDP-mannose → GDP + D-Mannose1-phosphate in the cytoplasm. R1122, encoded by CAC2968 and CAC3058 and CAC3072.
- H+ + Dulcose + Protein N-pros-phosphohistidine ⇌ Galactitol 1-phosphate + Protein histidine in the cytoplasm. R1112, encoded by CAC2956 and CAC2957 and CAC2958.
- H+ + LACT + Protein N-pros-phosphohistidine ⇌ Lactose-6-phosphate + Protein histidine in the cytoplasm. R1118, encoded by CAC2964 and CAC2965.
- H2O + Lactose-6-phosphate ⇌ beta-D-Glucose + 6-Phospho-D-galactose in the cytoplasm. R1117, encoded by CAC2963.
- ATP + beta-D-Glucose → ADP + beta-D-Glucose 6-phosphate in the cytoplasm. R0942, encoded by CAC2613.
- 2 H2O + Cellulose ⇌ 2 beta-D-Glucose in the cytoplasm. R1523, no gene assigned.
- 6-Phospho-D-galactose ⇌ D-Tagatose 6-phosphate in the cytoplasm. R1111, encoded by CAC2953 and CAC2954.
- ITP + D-Tagatose 6-phosphate → IDP + D-Tagatose 1,6-biphosphate in the cytoplasm. R0144, encoded by CAC0517.
- ATP + D-Tagatose 6-phosphate → ADP + D-Tagatose 1,6-biphosphate in the cytoplasm. R1108, encoded by CAC2951 or CAC0232 or CAC0517.
- H+ + N-Acetyl-D-glucosamine + Protein N-pros-phosphohistidine ⇌ N-Acetyl-D-glucosamine 6-phosphate + Protein histidine in the cytoplasm. R1692, no gene assigned.
- H2O + MurNAc 6-phosphate ⇌ D-Lactate + N-Acetyl-D-glucosamine 6-phosphate in the cytoplasm. R0059, encoded by CAC0175.
- NAD + D-Lactate → NADH + Pyruvate + H+ in the cytoplasm. R0533, encoded by CAC1543 or CAC2691. Closed in the default model.
- L-Lactate ⇌ D-Lactate in the cytoplasm. R1695, no gene assigned.
- H+ + Maltose + Protein N-pros-phosphohistidine ⇌ maltose-6-phosphate + Protein histidine in the cytoplasm. R1699, no gene assigned.
- H2O + maltose-6-phosphate → D-Glucose + D-glucose-6-phosphate in the cytoplasm. R1277, encoded by CAC3426 or CAC0533.
- D-Glucose + H+ + Protein N-pros-phosphohistidine → D-glucose-6-phosphate + Protein histidine in the cytoplasm. R0160, encoded by CAC0570 and CAC1354 and CAC2995 and CAC3425 and CAC3427. Closed in the default model.
- H+ + TRHL + Protein N-pros-phosphohistidine ⇌ Trehalose 6-phosphate + Protein histidine in the cytoplasm. R1715, no gene assigned.
- H2O + Trehalose 6-phosphate → D-Glucose + D-glucose-6-phosphate in the cytoplasm. R0155, encoded by CAC0533.
- D-Glucose → beta-D-Glucose in the cytoplasm. R0445, encoded by CAC1349. Closed in the default model.
- 2 D-Glucose + Levan ⇌ 2 Sucrose in the cytoplasm. R0620, encoded by CAC1772.
- H2O + Sucrose → D-Glucose + D-Fructose in the cytoplasm. R0120, encoded by CAC0425.
- H2O + LACT ⇌ D-Glucose + Galactose in the cytoplasm. R0930, encoded by CAC2514.
- H2O + alpha-Methyl-D-glucoside ⇌ D-Glucose + Methanol in the cytoplasm. R1357, encoded by CAP0010 or CAC1084 or CAC0385.
- H2O + beta-Methylglucoside ⇌ D-Glucose + Methanol in the cytoplasm. R1358, encoded by CAP0010 or CAC1084 or CAC0385.
- H2O + D-Glucoside ⇌ D-Glucose + ROH in the cytoplasm. R1510, no gene assigned.
- H2O + Cyanoglycoside ⇌ D-Glucose + Cyanohydrin in the cytoplasm. R1526, no gene assigned.
- 2 H2O + Galactan ⇌ 4 Galactose in the cytoplasm. R0929, encoded by CAC2514.
- ATP + Galactose → ADP + D-Galactose 1-phosphate in the cytoplasm. R1115, encoded by CAC2959.
- H2O + Stachyose ⇌ D-Fructose + Manninotriose in the cytoplasm. R0119, encoded by CAC0425.
- H2O + Melitose ⇌ D-Fructose + Melibiose in the cytoplasm. R0122, encoded by CAC0425.
- ATP + D-Fructose → ADP + D-fructose-6-phosphate in the cytoplasm. R0529, encoded by CAC1523 or CAC0424.
- H2O + 6-Phosphosucrose ⇌ Phosphate + H+ + Sucrose in the cytoplasm. R1500, no gene assigned.
- H2O + Trehalose 6-phosphate ⇌ Phosphate + H+ + TRHL in the cytoplasm. R1497, no gene assigned.
- Phosphate + H+ + TRHL → D-Glucose + beta-D-Glucose 1-phosphate in the cytoplasm. R0996, encoded by CAC2685. Closed in the default model.
- H+ + N-Acetylmuramate + Protein N-pros-phosphohistidine ⇌ Protein histidine + MurNAc 6-phosphate in the cytoplasm. R1724, no gene assigned.
- H2O + Chitobiose ⇌ 2 N-Acetyl-D-glucosamine in the cytoplasm. R0061, encoded by CAC0182.
- PPi + Biotinyl-5-AMP → ATP + H+ + BIOT in the cytoplasm. R0067, encoded by CAC0212 or CAC0589.
- H2O + 2',3'-Cyclic AMP ⇌ 3'-AMP in the cytoplasm. R0089, encoded by CAC0353.
- H2O + 2',3'-Cyclic GMP ⇌ Gp in the cytoplasm. R0090, encoded by CAC0353.
- H2O + 2',3'-Cyclic UMP ⇌ 3'-UMP in the cytoplasm. R0091, encoded by CAC0353.
- H2O + 2',3'-Cyclic CMP ⇌ 3'-CMP in the cytoplasm. R0092, encoded by CAC0353.
- H2O + NG,NG-Dimethyl-L-arginine → Citrulline + (CH3)2NH in the cytoplasm. R0096, encoded by CAC0376.
- H2O + 2-Phosphoglycolate → Phosphate + H+ + Glycolate in the cytoplasm. R0114, encoded by CAC0418.
- H2O + 6-Phosphosucrose → D-glucose-6-phosphate + D-Fructose in the cytoplasm. R0123, encoded by CAC0425. Closed in the default model.
- → DNA replication in the cytoplasm. R0140, encoded by (CAC0516 and CAC1627 and CAC1628 and CAC1721 and CAC3715 and CAC1273 and CAC2060 and CAC2061 and CAC1785 and CAC1195 and CAC3211 and CAC0001 and CAC0002 and CAC0300 and CAC0125 and CAC1299 and CAC1933 and CAC1751 and CAC0006 and CAC0007 and CAC0945) or (CAC1223 and CAC1627 and CAC1628 and CAC1721 and CAC3715 and CAC1273 and CAC2060 and CAC2061 and CAC1785 and CAC1195 and CAC3211 and CAC0001 and CAC0002 and CAC0300 and CAC0125 and CAC1299 and CAC1933 and CAC1751 and CAC0006 and CAC0007 and CAC0945) or (CAC3442 and CAC1627 and CAC1628 and CAC1721 and CAC3715 and CAC1273 and CAC2060 and CAC2061 and CAC1785 and CAC1195 and CAC3211 and CAC0001 and CAC0002 and CAC0300 and CAC0125 and CAC1299 and CAC1933 and CAC1751 and CAC0006 and CAC0007 and CAC0945) or (CAC0516 and CAC1627 and CAC1628 and CAC1721 and CAC3715 and CAC1273 and CAC2060 and CAC2061 and CAC1785 and CAC2673 and CAC2674 and CAC3211 and CAC0001 and CAC0002 and CAC0300 and CAC0125 and CAC1299 and CAC1933 and CAC1751 and CAC0006 and CAC0007 and CAC0945) or (CAC1223 and CAC1627 and CAC1628 and CAC1721 and CAC3715 and CAC1273 and CAC2060 and CAC2061 and CAC1785 and CAC2673 and CAC2674 and CAC3211 and CAC0001 and CAC0002 and CAC0300 and CAC0125 and CAC1299 and CAC1933 and CAC1751 and CAC0006 and CAC0007 and CAC0945) or (CAC3442 and CAC1627 and CAC1628 and CAC1721 and CAC3715 and CAC1273 and CAC2060 and CAC2061 and CAC1785 and CAC2673 and CAC2674 and CAC3211 and CAC0001 and CAC0002 and CAC0300 and CAC0125 and CAC1299 and CAC1933 and CAC1751 and CAC0006 and CAC0007 and CAC0945) or (CAC0516 and CAC1627 and CAC1628 and CAC1721 and CAC3715 and CAC1273 and CAC2060 and CAC2061 and CAC1785 and CAC1195 and CAC3211 and CAC0001 and CAC0002 and CAC0300 and CAC0125 and CAC1299 and CAC1933 and CAC1751 and CAC0006 and CAC0007 and CAC1919) or (CAC1223 and CAC1627 and CAC1628 and CAC1721 and CAC3715 and CAC1273 and CAC2060 and CAC2061 and CAC1785 and CAC1195 and CAC3211 and CAC0001 and CAC0002 and CAC0300 and CAC0125 and CAC1299 and CAC1933 and CAC1751 and CAC0006 and CAC0007 and CAC1919) or (CAC3442 and CAC1627 and CAC1628 and CAC1721 and CAC3715 and CAC1273 and CAC2060 and CAC2061 and CAC1785 and CAC1195 and CAC3211 and CAC0001 and CAC0002 and CAC0300 and CAC0125 and CAC1299 and CAC1933 and CAC1751 and CAC0006 and CAC0007 and CAC1919) or (CAC0516 and CAC1627 and CAC1628 and CAC1721 and CAC3715 and CAC1273 and CAC2060 and CAC2061 and CAC1785 and CAC2673 and CAC2674 and CAC3211 and CAC0001 and CAC0002 and CAC0300 and CAC0125 and CAC1299 and CAC1933 and CAC1751 and CAC0006 and CAC0007 and CAC1919) or (CAC1223 and CAC1627 and CAC1628 and CAC1721 and CAC3715 and CAC1273 and CAC2060 and CAC2061 and CAC1785 and CAC2673 and CAC2674 and CAC3211 and CAC0001 and CAC0002 and CAC0300 and CAC0125 and CAC1299 and CAC1933 and CAC1751 and CAC0006 and CAC0007 and CAC1919) or (CAC3442 and CAC1627 and CAC1628 and CAC1721 and CAC3715 and CAC1273 and CAC2060 and CAC2061 and CAC1785 and CAC2673 and CAC2674 and CAC3211 and CAC0001 and CAC0002 and CAC0300 and CAC0125 and CAC1299 and CAC1933 and CAC1751 and CAC0006 and CAC0007 and CAC1919) or (CAC0516 and CAC1627 and CAC1628 and CAC1721 and CAC3715 and CAC1273 and CAC2060 and CAC2061 and CAC1785 and CAC1195 and CAC3211 and CAC0001 and CAC0002 and CAC0300 and CAC0125 and CAC1299 and CAC1933 and CAC1751 and CAC0006 and CAC0007 and CAC3723) or (CAC1223 and CAC1627 and CAC1628 and CAC1721 and CAC3715 and CAC1273 and CAC2060 and CAC2061 and CAC1785 and CAC1195 and CAC3211 and CAC0001 and CAC0002 and CAC0300 and CAC0125 and CAC1299 and CAC1933 and CAC1751 and CAC0006 and CAC0007 and CAC3723) or (CAC3442 and CAC1627 and CAC1628 and CAC1721 and CAC3715 and CAC1273 and CAC2060 and CAC2061 and CAC1785 and CAC1195 and CAC3211 and CAC0001 and CAC0002 and CAC0300 and CAC0125 and CAC1299 and CAC1933 and CAC1751 and CAC0006 and CAC0007 and CAC3723) or (CAC0516 and CAC1627 and CAC1628 and CAC1721 and CAC3715 and CAC1273 and CAC2060 and CAC2061 and CAC1785 and CAC2673 and CAC2674 and CAC3211 and CAC0001 and CAC0002 and CAC0300 and CAC0125 and CAC1299 and CAC1933 and CAC1751 and CAC0006 and CAC0007 and CAC3723) or (CAC1223 and CAC1627 and CAC1628 and CAC1721 and CAC3715 and CAC1273 and CAC2060 and CAC2061 and CAC1785 and CAC2673 and CAC2674 and CAC3211 and CAC0001 and CAC0002 and CAC0300 and CAC0125 and CAC1299 and CAC1933 and CAC1751 and CAC0006 and CAC0007 and CAC3723) or (CAC3442 and CAC1627 and CAC1628 and CAC1721 and CAC3715 and CAC1273 and CAC2060 and CAC2061 and CAC1785 and CAC2673 and CAC2674 and CAC3211 and CAC0001 and CAC0002 and CAC0300 and CAC0125 and CAC1299 and CAC1933 and CAC1751 and CAC0006 and CAC0007 and CAC3723). Closed in the default model.